Water-water cycle in an organism or community that the file does not name (part 109 of 206)
Subsystem of Model Exported from COBRA Toolbox (emilpaulitz/PCM), a genome-scale metabolic model of an organism or community that the file does not name. It holds 4779 reactions and 70 genes.

2519. photosystem II, EC 1.10.3.9
   2 H2O, water [chloroplast] + 4 H+, proton [chloroplast] + 4 Photon [chloroplast] + 2 Plastoquinone-9 [chloroplast] + 0.00847227 prot_G00024 [chloroplast] + 0.00585607 prot_G00137 [chloroplast] + 0.00852701 prot_G00232 [chloroplast] + 0.0043989 prot_G00284 [chloroplast] + 0.00411388 prot_G00503 [chloroplast] + 0.00354605 prot_G00579 [chloroplast] + 0.0105973 prot_G00800 [chloroplast] + 0.00334461 prot_G00816 [chloroplast] + 0.00721216 prot_G01079 [chloroplast] + 0.0118793 prot_G01575 [chloroplast] + 0.0170967 prot_G01601 [chloroplast] + 0.0033811 prot_G01664 [chloroplast] + 0.0266649 prot_G01698 [chloroplast] + 0.0144323 prot_P56761 [chloroplast] + 0.00342562 prot_P56779 [chloroplast] + 0.00150243 prot_P56781 [chloroplast] + 0.0025454 prot_P56782 [chloroplast] + 0.00239724 prot_P56790 [chloroplast] + 0.00163125 prot_P60129 [chloroplast] + 0.00139477 prot_P61839 [chloroplast] + 0.00161446 prot_P62095 [chloroplast] + 0.00152104 prot_P62100 [chloroplast] + 0.00138054 prot_P62109 [chloroplast] + 0.00172321 prot_P62113 [chloroplast] => O2, oxygen [chloroplast] + 4 H+, proton [thylakoidLumen] + 2 Plastoquinol-9 [chloroplast]
   Genes: ATTanz_1_CG10110 and ATTanz_1_CG10540 and ATTanz_1_CG11030 and ATTanz_1_CG11260 and ATTanz_1_1G15490 and ATTanz_1_1G42390 and ATTanz_1_1G59910 and ATTanz_1_1G70640 and ATTanz_1_2G14190 and ATTanz_1_2G29960 and ATTanz_1_3G30260 and ATTanz_1_3G46540 and ATTanz_1_4G28350 and AtCg00070 and AtCg00080 and AtCg00220 and AtCg00270 and AtCg00300 and AtCg00550 and AtCg00560 and AtCg00570 and AtCg00580 and AtCg00690 and AtCg00700

2520. photosystem II, EC 1.10.3.9
   2 H2O, water [chloroplast] + 4 H+, proton [chloroplast] + 4 Photon [chloroplast] + 2 Plastoquinone-9 [chloroplast] + 0.00847227 prot_G00024 [chloroplast] + 0.00585607 prot_G00137 [chloroplast] + 0.00852701 prot_G00232 [chloroplast] + 0.0043989 prot_G00284 [chloroplast] + 0.00411388 prot_G00503 [chloroplast] + 0.00354605 prot_G00579 [chloroplast] + 0.0105973 prot_G00800 [chloroplast] + 0.00334461 prot_G00816 [chloroplast] + 0.00721216 prot_G01079 [chloroplast] + 0.0033811 prot_G01568 [chloroplast] + 0.0118793 prot_G01575 [chloroplast] + 0.0266649 prot_G01698 [chloroplast] + 0.0167511 prot_G01767 [chloroplast] + 0.0144323 prot_P56761 [chloroplast] + 0.00342562 prot_P56779 [chloroplast] + 0.00150243 prot_P56781 [chloroplast] + 0.0025454 prot_P56782 [chloroplast] + 0.00239724 prot_P56790 [chloroplast] + 0.00163125 prot_P60129 [chloroplast] + 0.00139477 prot_P61839 [chloroplast] + 0.00161446 prot_P62095 [chloroplast] + 0.00152104 prot_P62100 [chloroplast] + 0.00138054 prot_P62109 [chloroplast] + 0.00172321 prot_P62113 [chloroplast] => O2, oxygen [chloroplast] + 4 H+, proton [thylakoidLumen] + 2 Plastoquinol-9 [chloroplast]
   Genes: ATTanz_1_CG10110 and ATTanz_1_CG10540 and ATTanz_1_CG10940 and ATTanz_1_CG11350 and ATTanz_1_1G15490 and ATTanz_1_1G42390 and ATTanz_1_1G59910 and ATTanz_1_1G70640 and ATTanz_1_2G14190 and ATTanz_1_2G29960 and ATTanz_1_3G30260 and ATTanz_1_3G46540 and ATTanz_1_4G28350 and AtCg00070 and AtCg00080 and AtCg00220 and AtCg00270 and AtCg00300 and AtCg00550 and AtCg00560 and AtCg00570 and AtCg00580 and AtCg00690 and AtCg00700

2521. photosystem II, EC 1.10.3.9
   2 H2O, water [chloroplast] + 4 H+, proton [chloroplast] + 4 Photon [chloroplast] + 2 Plastoquinone-9 [chloroplast] + 0.00847227 prot_G00024 [chloroplast] + 0.00585607 prot_G00137 [chloroplast] + 0.00852701 prot_G00232 [chloroplast] + 0.0043989 prot_G00284 [chloroplast] + 0.00411388 prot_G00503 [chloroplast] + 0.00354605 prot_G00579 [chloroplast] + 0.0105973 prot_G00800 [chloroplast] + 0.00334461 prot_G00816 [chloroplast] + 0.00721216 prot_G01079 [chloroplast] + 0.0118793 prot_G01575 [chloroplast] + 0.0170967 prot_G01639 [chloroplast] + 0.0266649 prot_G01698 [chloroplast] + 0.0033811 prot_G01765 [chloroplast] + 0.0144323 prot_P56761 [chloroplast] + 0.00342562 prot_P56779 [chloroplast] + 0.00150243 prot_P56781 [chloroplast] + 0.0025454 prot_P56782 [chloroplast] + 0.00239724 prot_P56790 [chloroplast] + 0.00163125 prot_P60129 [chloroplast] + 0.00139477 prot_P61839 [chloroplast] + 0.00161446 prot_P62095 [chloroplast] + 0.00152104 prot_P62100 [chloroplast] + 0.00138054 prot_P62109 [chloroplast] + 0.00172321 prot_P62113 [chloroplast] => O2, oxygen [chloroplast] + 4 H+, proton [thylakoidLumen] + 2 Plastoquinol-9 [chloroplast]
   Genes: ATTanz_1_CG10110 and ATTanz_1_CG10540 and ATTanz_1_CG10930 and ATTanz_1_CG11360 and ATTanz_1_1G15490 and ATTanz_1_1G42390 and ATTanz_1_1G59910 and ATTanz_1_1G70640 and ATTanz_1_2G14190 and ATTanz_1_2G29960 and ATTanz_1_3G30260 and ATTanz_1_3G46540 and ATTanz_1_4G28350 and AtCg00070 and AtCg00080 and AtCg00220 and AtCg00270 and AtCg00300 and AtCg00550 and AtCg00560 and AtCg00570 and AtCg00580 and AtCg00690 and AtCg00700

2522. photosystem II, EC 1.10.3.9
   2 H2O, water [chloroplast] + 4 H+, proton [chloroplast] + 4 Photon [chloroplast] + 2 Plastoquinone-9 [chloroplast] + 0.00847227 prot_G00024 [chloroplast] + 0.00585607 prot_G00137 [chloroplast] + 0.00852701 prot_G00232 [chloroplast] + 0.0043989 prot_G00284 [chloroplast] + 0.00411388 prot_G00503 [chloroplast] + 0.00354605 prot_G00579 [chloroplast] + 0.0105973 prot_G00800 [chloroplast] + 0.00334461 prot_G00816 [chloroplast] + 0.00721216 prot_G01079 [chloroplast] + 0.0266649 prot_G01696 [chloroplast] + 0.0170967 prot_G01717 [chloroplast] + 0.0118793 prot_G01726 [chloroplast] + 0.0033811 prot_G01740 [chloroplast] + 0.0144323 prot_P56761 [chloroplast] + 0.00342562 prot_P56779 [chloroplast] + 0.00150243 prot_P56781 [chloroplast] + 0.0025454 prot_P56782 [chloroplast] + 0.00239724 prot_P56790 [chloroplast] + 0.00163125 prot_P60129 [chloroplast] + 0.00139477 prot_P61839 [chloroplast] + 0.00161446 prot_P62095 [chloroplast] + 0.00152104 prot_P62100 [chloroplast] + 0.00138054 prot_P62109 [chloroplast] + 0.00172321 prot_P62113 [chloroplast] => O2, oxygen [chloroplast] + 4 H+, proton [thylakoidLumen] + 2 Plastoquinol-9 [chloroplast]
   Genes: ATTanz_1_CG10040 and ATTanz_1_CG10590 and ATTanz_1_CG11150 and ATTanz_1_CG11160 and ATTanz_1_1G15490 and ATTanz_1_1G42390 and ATTanz_1_1G59910 and ATTanz_1_1G70640 and ATTanz_1_2G14190 and ATTanz_1_2G29960 and ATTanz_1_3G30260 and ATTanz_1_3G46540 and ATTanz_1_4G28350 and AtCg00070 and AtCg00080 and AtCg00220 and AtCg00270 and AtCg00300 and AtCg00550 and AtCg00560 and AtCg00570 and AtCg00580 and AtCg00690 and AtCg00700

2523. photosystem II, EC 1.10.3.9
   2 H2O, water [chloroplast] + 4 H+, proton [chloroplast] + 4 Photon [chloroplast] + 2 Plastoquinone-9 [chloroplast] + 0.00847227 prot_G00024 [chloroplast] + 0.00585607 prot_G00137 [chloroplast] + 0.00852701 prot_G00232 [chloroplast] + 0.0043989 prot_G00284 [chloroplast] + 0.00411388 prot_G00503 [chloroplast] + 0.00354605 prot_G00579 [chloroplast] + 0.0105973 prot_G00800 [chloroplast] + 0.00334461 prot_G00816 [chloroplast] + 0.00721216 prot_G01079 [chloroplast] + 0.0106965 prot_G01588 [chloroplast] + 0.0170967 prot_G01601 [chloroplast] + 0.0266649 prot_G01619 [chloroplast] + 0.0033811 prot_G01636 [chloroplast] + 0.0144323 prot_P56761 [chloroplast] + 0.00342562 prot_P56779 [chloroplast] + 0.00150243 prot_P56781 [chloroplast] + 0.0025454 prot_P56782 [chloroplast] + 0.00239724 prot_P56790 [chloroplast] + 0.00163125 prot_P60129 [chloroplast] + 0.00139477 prot_P61839 [chloroplast] + 0.00161446 prot_P62095 [chloroplast] + 0.00152104 prot_P62100 [chloroplast] + 0.00138054 prot_P62109 [chloroplast] + 0.00172321 prot_P62113 [chloroplast] => O2, oxygen [chloroplast] + 4 H+, proton [thylakoidLumen] + 2 Plastoquinol-9 [chloroplast]
   Genes: ATTanz_1_CG10360 and ATTanz_1_CG10500 and ATTanz_1_CG11030 and ATTanz_1_CG11040 and ATTanz_1_1G15490 and ATTanz_1_1G42390 and ATTanz_1_1G59910 and ATTanz_1_1G70640 and ATTanz_1_2G14190 and ATTanz_1_2G29960 and ATTanz_1_3G30260 and ATTanz_1_3G46540 and ATTanz_1_4G28350 and AtCg00070 and AtCg00080 and AtCg00220 and AtCg00270 and AtCg00300 and AtCg00550 and AtCg00560 and AtCg00570 and AtCg00580 and AtCg00690 and AtCg00700

2524. photosystem II, EC 1.10.3.9
   2 H2O, water [chloroplast] + 4 H+, proton [chloroplast] + 4 Photon [chloroplast] + 2 Plastoquinone-9 [chloroplast] + 0.00847227 prot_G00024 [chloroplast] + 0.00585607 prot_G00137 [chloroplast] + 0.00852701 prot_G00232 [chloroplast] + 0.0043989 prot_G00284 [chloroplast] + 0.00411388 prot_G00503 [chloroplast] + 0.00354605 prot_G00579 [chloroplast] + 0.00334461 prot_G00816 [chloroplast] + 0.00721216 prot_G01079 [chloroplast] + 0.0106338 prot_G01365 [chloroplast] + 0.0118793 prot_G01589 [chloroplast] + 0.0266649 prot_G01696 [chloroplast] + 0.0170967 prot_G01731 [chloroplast] + 0.0033811 prot_G01740 [chloroplast] + 0.0144323 prot_P56761 [chloroplast] + 0.00342562 prot_P56779 [chloroplast] + 0.00150243 prot_P56781 [chloroplast] + 0.0025454 prot_P56782 [chloroplast] + 0.00239724 prot_P56790 [chloroplast] + 0.00163125 prot_P60129 [chloroplast] + 0.00139477 prot_P61839 [chloroplast] + 0.00161446 prot_P62095 [chloroplast] + 0.00152104 prot_P62100 [chloroplast] + 0.00138054 prot_P62109 [chloroplast] + 0.00172321 prot_P62113 [chloroplast] => O2, oxygen [chloroplast] + 4 H+, proton [thylakoidLumen] + 2 Plastoquinol-9 [chloroplast]
   Genes: ATTanz_1_CG10300 and ATTanz_1_CG10590 and ATTanz_1_CG11160 and ATTanz_1_CG11450 and ATTanz_1_1G15490 and ATTanz_1_1G42390 and ATTanz_1_1G59910 and ATTanz_1_1G70640 and ATTanz_1_2G14190 and ATTanz_1_2G29960 and ATTanz_1_3G30260 and ATTanz_1_4G28350 and ATTanz_1_5G66040 and AtCg00070 and AtCg00080 and AtCg00220 and AtCg00270 and AtCg00300 and AtCg00550 and AtCg00560 and AtCg00570 and AtCg00580 and AtCg00690 and AtCg00700

2525. photosystem II, EC 1.10.3.9
   2 H2O, water [chloroplast] + 4 H+, proton [chloroplast] + 4 Photon [chloroplast] + 2 Plastoquinone-9 [chloroplast] + 0.00847227 prot_G00024 [chloroplast] + 0.00585607 prot_G00137 [chloroplast] + 0.00852701 prot_G00232 [chloroplast] + 0.0043989 prot_G00284 [chloroplast] + 0.00411388 prot_G00503 [chloroplast] + 0.00354605 prot_G00579 [chloroplast] + 0.0105973 prot_G00800 [chloroplast] + 0.00334461 prot_G00816 [chloroplast] + 0.00721216 prot_G01079 [chloroplast] + 0.0033811 prot_G01568 [chloroplast] + 0.0118793 prot_G01589 [chloroplast] + 0.0266649 prot_G01698 [chloroplast] + 0.0170967 prot_G01717 [chloroplast] + 0.0144323 prot_P56761 [chloroplast] + 0.00342562 prot_P56779 [chloroplast] + 0.00150243 prot_P56781 [chloroplast] + 0.0025454 prot_P56782 [chloroplast] + 0.00239724 prot_P56790 [chloroplast] + 0.00163125 prot_P60129 [chloroplast] + 0.00139477 prot_P61839 [chloroplast] + 0.00161446 prot_P62095 [chloroplast] + 0.00152104 prot_P62100 [chloroplast] + 0.00138054 prot_P62109 [chloroplast] + 0.00172321 prot_P62113 [chloroplast] => O2, oxygen [chloroplast] + 4 H+, proton [thylakoidLumen] + 2 Plastoquinol-9 [chloroplast]
   Genes: ATTanz_1_CG10300 and ATTanz_1_CG10540 and ATTanz_1_CG10940 and ATTanz_1_CG11150 and ATTanz_1_1G15490 and ATTanz_1_1G42390 and ATTanz_1_1G59910 and ATTanz_1_1G70640 and ATTanz_1_2G14190 and ATTanz_1_2G29960 and ATTanz_1_3G30260 and ATTanz_1_3G46540 and ATTanz_1_4G28350 and AtCg00070 and AtCg00080 and AtCg00220 and AtCg00270 and AtCg00300 and AtCg00550 and AtCg00560 and AtCg00570 and AtCg00580 and AtCg00690 and AtCg00700

2526. photosystem II, EC 1.10.3.9
   2 H2O, water [chloroplast] + 4 H+, proton [chloroplast] + 4 Photon [chloroplast] + 2 Plastoquinone-9 [chloroplast] + 0.00847227 prot_G00024 [chloroplast] + 0.00585607 prot_G00137 [chloroplast] + 0.00852701 prot_G00232 [chloroplast] + 0.0043989 prot_G00284 [chloroplast] + 0.00411388 prot_G00503 [chloroplast] + 0.00354605 prot_G00579 [chloroplast] + 0.0105973 prot_G00800 [chloroplast] + 0.00334461 prot_G00816 [chloroplast] + 0.00721216 prot_G01079 [chloroplast] + 0.0118793 prot_G01589 [chloroplast] + 0.0170967 prot_G01639 [chloroplast] + 0.0266649 prot_G01698 [chloroplast] + 0.0033811 prot_G01740 [chloroplast] + 0.0144323 prot_P56761 [chloroplast] + 0.00342562 prot_P56779 [chloroplast] + 0.00150243 prot_P56781 [chloroplast] + 0.0025454 prot_P56782 [chloroplast] + 0.00239724 prot_P56790 [chloroplast] + 0.00163125 prot_P60129 [chloroplast] + 0.00139477 prot_P61839 [chloroplast] + 0.00161446 prot_P62095 [chloroplast] + 0.00152104 prot_P62100 [chloroplast] + 0.00138054 prot_P62109 [chloroplast] + 0.00172321 prot_P62113 [chloroplast] => O2, oxygen [chloroplast] + 4 H+, proton [thylakoidLumen] + 2 Plastoquinol-9 [chloroplast]
   Genes: ATTanz_1_CG10300 and ATTanz_1_CG10540 and ATTanz_1_CG10930 and ATTanz_1_CG11160 and ATTanz_1_1G15490 and ATTanz_1_1G42390 and ATTanz_1_1G59910 and ATTanz_1_1G70640 and ATTanz_1_2G14190 and ATTanz_1_2G29960 and ATTanz_1_3G30260 and ATTanz_1_3G46540 and ATTanz_1_4G28350 and AtCg00070 and AtCg00080 and AtCg00220 and AtCg00270 and AtCg00300 and AtCg00550 and AtCg00560 and AtCg00570 and AtCg00580 and AtCg00690 and AtCg00700

2527. photosystem II, EC 1.10.3.9
   2 H2O, water [chloroplast] + 4 H+, proton [chloroplast] + 4 Photon [chloroplast] + 2 Plastoquinone-9 [chloroplast] + 0.00847227 prot_G00024 [chloroplast] + 0.00585607 prot_G00137 [chloroplast] + 0.00852701 prot_G00232 [chloroplast] + 0.0043989 prot_G00284 [chloroplast] + 0.00411388 prot_G00503 [chloroplast] + 0.00354605 prot_G00579 [chloroplast] + 0.0105973 prot_G00800 [chloroplast] + 0.00334461 prot_G00816 [chloroplast] + 0.00721216 prot_G01079 [chloroplast] + 0.0162694 prot_G01576 [chloroplast] + 0.0118793 prot_G01589 [chloroplast] + 0.0266649 prot_G01698 [chloroplast] + 0.0033811 prot_G01765 [chloroplast] + 0.0144323 prot_P56761 [chloroplast] + 0.00342562 prot_P56779 [chloroplast] + 0.00150243 prot_P56781 [chloroplast] + 0.0025454 prot_P56782 [chloroplast] + 0.00239724 prot_P56790 [chloroplast] + 0.00163125 prot_P60129 [chloroplast] + 0.00139477 prot_P61839 [chloroplast] + 0.00161446 prot_P62095 [chloroplast] + 0.00152104 prot_P62100 [chloroplast] + 0.00138054 prot_P62109 [chloroplast] + 0.00172321 prot_P62113 [chloroplast] => O2, oxygen [chloroplast] + 4 H+, proton [thylakoidLumen] + 2 Plastoquinol-9 [chloroplast]
   Genes: ATTanz_1_CG10300 and ATTanz_1_CG10540 and ATTanz_1_CG10730 and ATTanz_1_CG11360 and ATTanz_1_1G15490 and ATTanz_1_1G42390 and ATTanz_1_1G59910 and ATTanz_1_1G70640 and ATTanz_1_2G14190 and ATTanz_1_2G29960 and ATTanz_1_3G30260 and ATTanz_1_3G46540 and ATTanz_1_4G28350 and AtCg00070 and AtCg00080 and AtCg00220 and AtCg00270 and AtCg00300 and AtCg00550 and AtCg00560 and AtCg00570 and AtCg00580 and AtCg00690 and AtCg00700

2528. photosystem II, EC 1.10.3.9
   2 H2O, water [chloroplast] + 4 H+, proton [chloroplast] + 4 Photon [chloroplast] + 2 Plastoquinone-9 [chloroplast] + 0.00847227 prot_G00024 [chloroplast] + 0.00585607 prot_G00137 [chloroplast] + 0.00852701 prot_G00232 [chloroplast] + 0.0043989 prot_G00284 [chloroplast] + 0.00411388 prot_G00503 [chloroplast] + 0.00354605 prot_G00579 [chloroplast] + 0.0105973 prot_G00800 [chloroplast] + 0.00334461 prot_G00816 [chloroplast] + 0.00721216 prot_G01079 [chloroplast] + 0.0118793 prot_G01706 [chloroplast] + 0.0170967 prot_G01717 [chloroplast] + 0.0033811 prot_G01740 [chloroplast] + 0.014829 prot_G01779 [chloroplast] + 0.0144323 prot_P56761 [chloroplast] + 0.00342562 prot_P56779 [chloroplast] + 0.00150243 prot_P56781 [chloroplast] + 0.0025454 prot_P56782 [chloroplast] + 0.00239724 prot_P56790 [chloroplast] + 0.00163125 prot_P60129 [chloroplast] + 0.00139477 prot_P61839 [chloroplast] + 0.00161446 prot_P62095 [chloroplast] + 0.00152104 prot_P62100 [chloroplast] + 0.00138054 prot_P62109 [chloroplast] + 0.00172321 prot_P62113 [chloroplast] => O2, oxygen [chloroplast] + 4 H+, proton [thylakoidLumen] + 2 Plastoquinol-9 [chloroplast]
   Genes: ATTanz_1_CG10190 and ATTanz_1_CG10430 and ATTanz_1_CG11150 and ATTanz_1_CG11160 and ATTanz_1_1G15490 and ATTanz_1_1G42390 and ATTanz_1_1G59910 and ATTanz_1_1G70640 and ATTanz_1_2G14190 and ATTanz_1_2G29960 and ATTanz_1_3G30260 and ATTanz_1_3G46540 and ATTanz_1_4G28350 and AtCg00070 and AtCg00080 and AtCg00220 and AtCg00270 and AtCg00300 and AtCg00550 and AtCg00560 and AtCg00570 and AtCg00580 and AtCg00690 and AtCg00700

2529. photosystem II, EC 1.10.3.9
   2 H2O, water [chloroplast] + 4 H+, proton [chloroplast] + 4 Photon [chloroplast] + 2 Plastoquinone-9 [chloroplast] + 0.00847227 prot_G00024 [chloroplast] + 0.00585607 prot_G00137 [chloroplast] + 0.00852701 prot_G00232 [chloroplast] + 0.0043989 prot_G00284 [chloroplast] + 0.00411388 prot_G00503 [chloroplast] + 0.00354605 prot_G00579 [chloroplast] + 0.0105973 prot_G00800 [chloroplast] + 0.00334461 prot_G00816 [chloroplast] + 0.00721216 prot_G01079 [chloroplast] + 0.0118793 prot_G01575 [chloroplast] + 0.0033811 prot_G01636 [chloroplast] + 0.0167511 prot_G01767 [chloroplast] + 0.014829 prot_G01779 [chloroplast] + 0.0144323 prot_P56761 [chloroplast] + 0.00342562 prot_P56779 [chloroplast] + 0.00150243 prot_P56781 [chloroplast] + 0.0025454 prot_P56782 [chloroplast] + 0.00239724 prot_P56790 [chloroplast] + 0.00163125 prot_P60129 [chloroplast] + 0.00139477 prot_P61839 [chloroplast] + 0.00161446 prot_P62095 [chloroplast] + 0.00152104 prot_P62100 [chloroplast] + 0.00138054 prot_P62109 [chloroplast] + 0.00172321 prot_P62113 [chloroplast] => O2, oxygen [chloroplast] + 4 H+, proton [thylakoidLumen] + 2 Plastoquinol-9 [chloroplast]
   Genes: ATTanz_1_CG10110 and ATTanz_1_CG10430 and ATTanz_1_CG11040 and ATTanz_1_CG11350 and ATTanz_1_1G15490 and ATTanz_1_1G42390 and ATTanz_1_1G59910 and ATTanz_1_1G70640 and ATTanz_1_2G14190 and ATTanz_1_2G29960 and ATTanz_1_3G30260 and ATTanz_1_3G46540 and ATTanz_1_4G28350 and AtCg00070 and AtCg00080 and AtCg00220 and AtCg00270 and AtCg00300 and AtCg00550 and AtCg00560 and AtCg00570 and AtCg00580 and AtCg00690 and AtCg00700

2530. photosystem II, EC 1.10.3.9
   2 H2O, water [chloroplast] + 4 H+, proton [chloroplast] + 4 Photon [chloroplast] + 2 Plastoquinone-9 [chloroplast] + 0.00847227 prot_G00024 [chloroplast] + 0.00585607 prot_G00137 [chloroplast] + 0.00852701 prot_G00232 [chloroplast] + 0.0043989 prot_G00284 [chloroplast] + 0.00411388 prot_G00503 [chloroplast] + 0.00354605 prot_G00579 [chloroplast] + 0.0105973 prot_G00800 [chloroplast] + 0.00334461 prot_G00816 [chloroplast] + 0.00721216 prot_G01079 [chloroplast] + 0.0118793 prot_G01575 [chloroplast] + 0.0170967 prot_G01601 [chloroplast] + 0.0033811 prot_G01765 [chloroplast] + 0.014829 prot_G01779 [chloroplast] + 0.0144323 prot_P56761 [chloroplast] + 0.00342562 prot_P56779 [chloroplast] + 0.00150243 prot_P56781 [chloroplast] + 0.0025454 prot_P56782 [chloroplast] + 0.00239724 prot_P56790 [chloroplast] + 0.00163125 prot_P60129 [chloroplast] + 0.00139477 prot_P61839 [chloroplast] + 0.00161446 prot_P62095 [chloroplast] + 0.00152104 prot_P62100 [chloroplast] + 0.00138054 prot_P62109 [chloroplast] + 0.00172321 prot_P62113 [chloroplast] => O2, oxygen [chloroplast] + 4 H+, proton [thylakoidLumen] + 2 Plastoquinol-9 [chloroplast]
   Genes: ATTanz_1_CG10110 and ATTanz_1_CG10430 and ATTanz_1_CG11030 and ATTanz_1_CG11360 and ATTanz_1_1G15490 and ATTanz_1_1G42390 and ATTanz_1_1G59910 and ATTanz_1_1G70640 and ATTanz_1_2G14190 and ATTanz_1_2G29960 and ATTanz_1_3G30260 and ATTanz_1_3G46540 and ATTanz_1_4G28350 and AtCg00070 and AtCg00080 and AtCg00220 and AtCg00270 and AtCg00300 and AtCg00550 and AtCg00560 and AtCg00570 and AtCg00580 and AtCg00690 and AtCg00700

2531. photosystem II, EC 1.10.3.9
   2 H2O, water [chloroplast] + 4 H+, proton [chloroplast] + 4 Photon [chloroplast] + 2 Plastoquinone-9 [chloroplast] + 0.00847227 prot_G00024 [chloroplast] + 0.00585607 prot_G00137 [chloroplast] + 0.00852701 prot_G00232 [chloroplast] + 0.0043989 prot_G00284 [chloroplast] + 0.00411388 prot_G00503 [chloroplast] + 0.00354605 prot_G00579 [chloroplast] + 0.0105973 prot_G00800 [chloroplast] + 0.00334461 prot_G00816 [chloroplast] + 0.00721216 prot_G01079 [chloroplast] + 0.0033811 prot_G01568 [chloroplast] + 0.0118793 prot_G01575 [chloroplast] + 0.0170967 prot_G01731 [chloroplast] + 0.014829 prot_G01779 [chloroplast] + 0.0144323 prot_P56761 [chloroplast] + 0.00342562 prot_P56779 [chloroplast] + 0.00150243 prot_P56781 [chloroplast] + 0.0025454 prot_P56782 [chloroplast] + 0.00239724 prot_P56790 [chloroplast] + 0.00163125 prot_P60129 [chloroplast] + 0.00139477 prot_P61839 [chloroplast] + 0.00161446 prot_P62095 [chloroplast] + 0.00152104 prot_P62100 [chloroplast] + 0.00138054 prot_P62109 [chloroplast] + 0.00172321 prot_P62113 [chloroplast] => O2, oxygen [chloroplast] + 4 H+, proton [thylakoidLumen] + 2 Plastoquinol-9 [chloroplast]
   Genes: ATTanz_1_CG10110 and ATTanz_1_CG10430 and ATTanz_1_CG10940 and ATTanz_1_CG11450 and ATTanz_1_1G15490 and ATTanz_1_1G42390 and ATTanz_1_1G59910 and ATTanz_1_1G70640 and ATTanz_1_2G14190 and ATTanz_1_2G29960 and ATTanz_1_3G30260 and ATTanz_1_3G46540 and ATTanz_1_4G28350 and AtCg00070 and AtCg00080 and AtCg00220 and AtCg00270 and AtCg00300 and AtCg00550 and AtCg00560 and AtCg00570 and AtCg00580 and AtCg00690 and AtCg00700

2532. photosystem II, EC 1.10.3.9
   2 H2O, water [chloroplast] + 4 H+, proton [chloroplast] + 4 Photon [chloroplast] + 2 Plastoquinone-9 [chloroplast] + 0.00847227 prot_G00024 [chloroplast] + 0.00585607 prot_G00137 [chloroplast] + 0.00852701 prot_G00232 [chloroplast] + 0.0043989 prot_G00284 [chloroplast] + 0.00411388 prot_G00503 [chloroplast] + 0.00354605 prot_G00579 [chloroplast] + 0.0105973 prot_G00800 [chloroplast] + 0.00334461 prot_G00816 [chloroplast] + 0.00721216 prot_G01079 [chloroplast] + 0.0118793 prot_G01575 [chloroplast] + 0.0170967 prot_G01639 [chloroplast] + 0.0033811 prot_G01722 [chloroplast] + 0.014829 prot_G01779 [chloroplast] + 0.0144323 prot_P56761 [chloroplast] + 0.00342562 prot_P56779 [chloroplast] + 0.00150243 prot_P56781 [chloroplast] + 0.0025454 prot_P56782 [chloroplast] + 0.00239724 prot_P56790 [chloroplast] + 0.00163125 prot_P60129 [chloroplast] + 0.00139477 prot_P61839 [chloroplast] + 0.00161446 prot_P62095 [chloroplast] + 0.00152104 prot_P62100 [chloroplast] + 0.00138054 prot_P62109 [chloroplast] + 0.00172321 prot_P62113 [chloroplast] => O2, oxygen [chloroplast] + 4 H+, proton [thylakoidLumen] + 2 Plastoquinol-9 [chloroplast]
   Genes: ATTanz_1_CG10110 and ATTanz_1_CG10430 and ATTanz_1_CG10930 and ATTanz_1_CG11460 and ATTanz_1_1G15490 and ATTanz_1_1G42390 and ATTanz_1_1G59910 and ATTanz_1_1G70640 and ATTanz_1_2G14190 and ATTanz_1_2G29960 and ATTanz_1_3G30260 and ATTanz_1_3G46540 and ATTanz_1_4G28350 and AtCg00070 and AtCg00080 and AtCg00220 and AtCg00270 and AtCg00300 and AtCg00550 and AtCg00560 and AtCg00570 and AtCg00580 and AtCg00690 and AtCg00700

2533. photosystem II, EC 1.10.3.9
   2 H2O, water [chloroplast] + 4 H+, proton [chloroplast] + 4 Photon [chloroplast] + 2 Plastoquinone-9 [chloroplast] + 0.00847227 prot_G00024 [chloroplast] + 0.00585607 prot_G00137 [chloroplast] + 0.00852701 prot_G00232 [chloroplast] + 0.0043989 prot_G00284 [chloroplast] + 0.00411388 prot_G00503 [chloroplast] + 0.00354605 prot_G00579 [chloroplast] + 0.0105973 prot_G00800 [chloroplast] + 0.00334461 prot_G00816 [chloroplast] + 0.00721216 prot_G01079 [chloroplast] + 0.0162694 prot_G01576 [chloroplast] + 0.0033811 prot_G01684 [chloroplast] + 0.0266649 prot_G01696 [chloroplast] + 0.0118793 prot_G01726 [chloroplast] + 0.0144323 prot_P56761 [chloroplast] + 0.00342562 prot_P56779 [chloroplast] + 0.00150243 prot_P56781 [chloroplast] + 0.0025454 prot_P56782 [chloroplast] + 0.00239724 prot_P56790 [chloroplast] + 0.00163125 prot_P60129 [chloroplast] + 0.00139477 prot_P61839 [chloroplast] + 0.00161446 prot_P62095 [chloroplast] + 0.00152104 prot_P62100 [chloroplast] + 0.00138054 prot_P62109 [chloroplast] + 0.00172321 prot_P62113 [chloroplast] => O2, oxygen [chloroplast] + 4 H+, proton [thylakoidLumen] + 2 Plastoquinol-9 [chloroplast]
   Genes: ATTanz_1_CG10040 and ATTanz_1_CG10590 and ATTanz_1_CG10730 and ATTanz_1_CG11570 and ATTanz_1_1G15490 and ATTanz_1_1G42390 and ATTanz_1_1G59910 and ATTanz_1_1G70640 and ATTanz_1_2G14190 and ATTanz_1_2G29960 and ATTanz_1_3G30260 and ATTanz_1_3G46540 and ATTanz_1_4G28350 and AtCg00070 and AtCg00080 and AtCg00220 and AtCg00270 and AtCg00300 and AtCg00550 and AtCg00560 and AtCg00570 and AtCg00580 and AtCg00690 and AtCg00700

2534. photosystem II, EC 1.10.3.9
   2 H2O, water [chloroplast] + 4 H+, proton [chloroplast] + 4 Photon [chloroplast] + 2 Plastoquinone-9 [chloroplast] + 0.00847227 prot_G00024 [chloroplast] + 0.00585607 prot_G00137 [chloroplast] + 0.00852701 prot_G00232 [chloroplast] + 0.0043989 prot_G00284 [chloroplast] + 0.00411388 prot_G00503 [chloroplast] + 0.00354605 prot_G00579 [chloroplast] + 0.0105973 prot_G00800 [chloroplast] + 0.00334461 prot_G00816 [chloroplast] + 0.00721216 prot_G01079 [chloroplast] + 0.0266649 prot_G01619 [chloroplast] + 0.0033811 prot_G01636 [chloroplast] + 0.0118793 prot_G01726 [chloroplast] + 0.0167511 prot_G01767 [chloroplast] + 0.0144323 prot_P56761 [chloroplast] + 0.00342562 prot_P56779 [chloroplast] + 0.00150243 prot_P56781 [chloroplast] + 0.0025454 prot_P56782 [chloroplast] + 0.00239724 prot_P56790 [chloroplast] + 0.00163125 prot_P60129 [chloroplast] + 0.00139477 prot_P61839 [chloroplast] + 0.00161446 prot_P62095 [chloroplast] + 0.00152104 prot_P62100 [chloroplast] + 0.00138054 prot_P62109 [chloroplast] + 0.00172321 prot_P62113 [chloroplast] => O2, oxygen [chloroplast] + 4 H+, proton [thylakoidLumen] + 2 Plastoquinol-9 [chloroplast]
   Genes: ATTanz_1_CG10040 and ATTanz_1_CG10500 and ATTanz_1_CG11040 and ATTanz_1_CG11350 and ATTanz_1_1G15490 and ATTanz_1_1G42390 and ATTanz_1_1G59910 and ATTanz_1_1G70640 and ATTanz_1_2G14190 and ATTanz_1_2G29960 and ATTanz_1_3G30260 and ATTanz_1_3G46540 and ATTanz_1_4G28350 and AtCg00070 and AtCg00080 and AtCg00220 and AtCg00270 and AtCg00300 and AtCg00550 and AtCg00560 and AtCg00570 and AtCg00580 and AtCg00690 and AtCg00700

2535. photosystem II, EC 1.10.3.9
   2 H2O, water [chloroplast] + 4 H+, proton [chloroplast] + 4 Photon [chloroplast] + 2 Plastoquinone-9 [chloroplast] + 0.00847227 prot_G00024 [chloroplast] + 0.00585607 prot_G00137 [chloroplast] + 0.00852701 prot_G00232 [chloroplast] + 0.0043989 prot_G00284 [chloroplast] + 0.00411388 prot_G00503 [chloroplast] + 0.00354605 prot_G00579 [chloroplast] + 0.00334461 prot_G00816 [chloroplast] + 0.00721216 prot_G01079 [chloroplast] + 0.0106338 prot_G01365 [chloroplast] + 0.0118793 prot_G01589 [chloroplast] + 0.0266649 prot_G01696 [chloroplast] + 0.0170967 prot_G01717 [chloroplast] + 0.0033811 prot_G01722 [chloroplast] + 0.0144323 prot_P56761 [chloroplast] + 0.00342562 prot_P56779 [chloroplast] + 0.00150243 prot_P56781 [chloroplast] + 0.0025454 prot_P56782 [chloroplast] + 0.00239724 prot_P56790 [chloroplast] + 0.00163125 prot_P60129 [chloroplast] + 0.00139477 prot_P61839 [chloroplast] + 0.00161446 prot_P62095 [chloroplast] + 0.00152104 prot_P62100 [chloroplast] + 0.00138054 prot_P62109 [chloroplast] + 0.00172321 prot_P62113 [chloroplast] => O2, oxygen [chloroplast] + 4 H+, proton [thylakoidLumen] + 2 Plastoquinol-9 [chloroplast]
   Genes: ATTanz_1_CG10300 and ATTanz_1_CG10590 and ATTanz_1_CG11150 and ATTanz_1_CG11460 and ATTanz_1_1G15490 and ATTanz_1_1G42390 and ATTanz_1_1G59910 and ATTanz_1_1G70640 and ATTanz_1_2G14190 and ATTanz_1_2G29960 and ATTanz_1_3G30260 and ATTanz_1_4G28350 and ATTanz_1_5G66040 and AtCg00070 and AtCg00080 and AtCg00220 and AtCg00270 and AtCg00300 and AtCg00550 and AtCg00560 and AtCg00570 and AtCg00580 and AtCg00690 and AtCg00700

2536. photosystem II, EC 1.10.3.9
   2 H2O, water [chloroplast] + 4 H+, proton [chloroplast] + 4 Photon [chloroplast] + 2 Plastoquinone-9 [chloroplast] + 0.00847227 prot_G00024 [chloroplast] + 0.00585607 prot_G00137 [chloroplast] + 0.00852701 prot_G00232 [chloroplast] + 0.0043989 prot_G00284 [chloroplast] + 0.00411388 prot_G00503 [chloroplast] + 0.00354605 prot_G00579 [chloroplast] + 0.0105973 prot_G00800 [chloroplast] + 0.00334461 prot_G00816 [chloroplast] + 0.00721216 prot_G01079 [chloroplast] + 0.0170967 prot_G01601 [chloroplast] + 0.0266649 prot_G01619 [chloroplast] + 0.0118793 prot_G01726 [chloroplast] + 0.0033811 prot_G01765 [chloroplast] + 0.0144323 prot_P56761 [chloroplast] + 0.00342562 prot_P56779 [chloroplast] + 0.00150243 prot_P56781 [chloroplast] + 0.0025454 prot_P56782 [chloroplast] + 0.00239724 prot_P56790 [chloroplast] + 0.00163125 prot_P60129 [chloroplast] + 0.00139477 prot_P61839 [chloroplast] + 0.00161446 prot_P62095 [chloroplast] + 0.00152104 prot_P62100 [chloroplast] + 0.00138054 prot_P62109 [chloroplast] + 0.00172321 prot_P62113 [chloroplast] => O2, oxygen [chloroplast] + 4 H+, proton [thylakoidLumen] + 2 Plastoquinol-9 [chloroplast]
   Genes: ATTanz_1_CG10040 and ATTanz_1_CG10500 and ATTanz_1_CG11030 and ATTanz_1_CG11360 and ATTanz_1_1G15490 and ATTanz_1_1G42390 and ATTanz_1_1G59910 and ATTanz_1_1G70640 and ATTanz_1_2G14190 and ATTanz_1_2G29960 and ATTanz_1_3G30260 and ATTanz_1_3G46540 and ATTanz_1_4G28350 and AtCg00070 and AtCg00080 and AtCg00220 and AtCg00270 and AtCg00300 and AtCg00550 and AtCg00560 and AtCg00570 and AtCg00580 and AtCg00690 and AtCg00700

2537. photosystem II, EC 1.10.3.9
   2 H2O, water [chloroplast] + 4 H+, proton [chloroplast] + 4 Photon [chloroplast] + 2 Plastoquinone-9 [chloroplast] + 0.00847227 prot_G00024 [chloroplast] + 0.00585607 prot_G00137 [chloroplast] + 0.00852701 prot_G00232 [chloroplast] + 0.0043989 prot_G00284 [chloroplast] + 0.00411388 prot_G00503 [chloroplast] + 0.00354605 prot_G00579 [chloroplast] + 0.0105973 prot_G00800 [chloroplast] + 0.00334461 prot_G00816 [chloroplast] + 0.00721216 prot_G01079 [chloroplast] + 0.0033811 prot_G01568 [chloroplast] + 0.0266649 prot_G01619 [chloroplast] + 0.0118793 prot_G01726 [chloroplast] + 0.0170967 prot_G01731 [chloroplast] + 0.0144323 prot_P56761 [chloroplast] + 0.00342562 prot_P56779 [chloroplast] + 0.00150243 prot_P56781 [chloroplast] + 0.0025454 prot_P56782 [chloroplast] + 0.00239724 prot_P56790 [chloroplast] + 0.00163125 prot_P60129 [chloroplast] + 0.00139477 prot_P61839 [chloroplast] + 0.00161446 prot_P62095 [chloroplast] + 0.00152104 prot_P62100 [chloroplast] + 0.00138054 prot_P62109 [chloroplast] + 0.00172321 prot_P62113 [chloroplast] => O2, oxygen [chloroplast] + 4 H+, proton [thylakoidLumen] + 2 Plastoquinol-9 [chloroplast]
   Genes: ATTanz_1_CG10040 and ATTanz_1_CG10500 and ATTanz_1_CG10940 and ATTanz_1_CG11450 and ATTanz_1_1G15490 and ATTanz_1_1G42390 and ATTanz_1_1G59910 and ATTanz_1_1G70640 and ATTanz_1_2G14190 and ATTanz_1_2G29960 and ATTanz_1_3G30260 and ATTanz_1_3G46540 and ATTanz_1_4G28350 and AtCg00070 and AtCg00080 and AtCg00220 and AtCg00270 and AtCg00300 and AtCg00550 and AtCg00560 and AtCg00570 and AtCg00580 and AtCg00690 and AtCg00700

2538. photosystem II, EC 1.10.3.9
   2 H2O, water [chloroplast] + 4 H+, proton [chloroplast] + 4 Photon [chloroplast] + 2 Plastoquinone-9 [chloroplast] + 0.00847227 prot_G00024 [chloroplast] + 0.00585607 prot_G00137 [chloroplast] + 0.00852701 prot_G00232 [chloroplast] + 0.0043989 prot_G00284 [chloroplast] + 0.00411388 prot_G00503 [chloroplast] + 0.00354605 prot_G00579 [chloroplast] + 0.0105973 prot_G00800 [chloroplast] + 0.00334461 prot_G00816 [chloroplast] + 0.00721216 prot_G01079 [chloroplast] + 0.0266649 prot_G01619 [chloroplast] + 0.0170967 prot_G01639 [chloroplast] + 0.0033811 prot_G01722 [chloroplast] + 0.0118793 prot_G01726 [chloroplast] + 0.0144323 prot_P56761 [chloroplast] + 0.00342562 prot_P56779 [chloroplast] + 0.00150243 prot_P56781 [chloroplast] + 0.0025454 prot_P56782 [chloroplast] + 0.00239724 prot_P56790 [chloroplast] + 0.00163125 prot_P60129 [chloroplast] + 0.00139477 prot_P61839 [chloroplast] + 0.00161446 prot_P62095 [chloroplast] + 0.00152104 prot_P62100 [chloroplast] + 0.00138054 prot_P62109 [chloroplast] + 0.00172321 prot_P62113 [chloroplast] => O2, oxygen [chloroplast] + 4 H+, proton [thylakoidLumen] + 2 Plastoquinol-9 [chloroplast]
   Genes: ATTanz_1_CG10040 and ATTanz_1_CG10500 and ATTanz_1_CG10930 and ATTanz_1_CG11460 and ATTanz_1_1G15490 and ATTanz_1_1G42390 and ATTanz_1_1G59910 and ATTanz_1_1G70640 and ATTanz_1_2G14190 and ATTanz_1_2G29960 and ATTanz_1_3G30260 and ATTanz_1_3G46540 and ATTanz_1_4G28350 and AtCg00070 and AtCg00080 and AtCg00220 and AtCg00270 and AtCg00300 and AtCg00550 and AtCg00560 and AtCg00570 and AtCg00580 and AtCg00690 and AtCg00700

2539. photosystem II, EC 1.10.3.9
   2 H2O, water [chloroplast] + 4 H+, proton [chloroplast] + 4 Photon [chloroplast] + 2 Plastoquinone-9 [chloroplast] + 0.00847227 prot_G00024 [chloroplast] + 0.00585607 prot_G00137 [chloroplast] + 0.00852701 prot_G00232 [chloroplast] + 0.0043989 prot_G00284 [chloroplast] + 0.00411388 prot_G00503 [chloroplast] + 0.00354605 prot_G00579 [chloroplast] + 0.0105973 prot_G00800 [chloroplast] + 0.00334461 prot_G00816 [chloroplast] + 0.00721216 prot_G01079 [chloroplast] + 0.0033811 prot_G01568 [chloroplast] + 0.0106965 prot_G01588 [chloroplast] + 0.0170967 prot_G01601 [chloroplast] + 0.0266649 prot_G01696 [chloroplast] + 0.0144323 prot_P56761 [chloroplast] + 0.00342562 prot_P56779 [chloroplast] + 0.00150243 prot_P56781 [chloroplast] + 0.0025454 prot_P56782 [chloroplast] + 0.00239724 prot_P56790 [chloroplast] + 0.00163125 prot_P60129 [chloroplast] + 0.00139477 prot_P61839 [chloroplast] + 0.00161446 prot_P62095 [chloroplast] + 0.00152104 prot_P62100 [chloroplast] + 0.00138054 prot_P62109 [chloroplast] + 0.00172321 prot_P62113 [chloroplast] => O2, oxygen [chloroplast] + 4 H+, proton [thylakoidLumen] + 2 Plastoquinol-9 [chloroplast]
   Genes: ATTanz_1_CG10360 and ATTanz_1_CG10590 and ATTanz_1_CG10940 and ATTanz_1_CG11030 and ATTanz_1_1G15490 and ATTanz_1_1G42390 and ATTanz_1_1G59910 and ATTanz_1_1G70640 and ATTanz_1_2G14190 and ATTanz_1_2G29960 and ATTanz_1_3G30260 and ATTanz_1_3G46540 and ATTanz_1_4G28350 and AtCg00070 and AtCg00080 and AtCg00220 and AtCg00270 and AtCg00300 and AtCg00550 and AtCg00560 and AtCg00570 and AtCg00580 and AtCg00690 and AtCg00700

2540. photosystem II, EC 1.10.3.9
   2 H2O, water [chloroplast] + 4 H+, proton [chloroplast] + 4 Photon [chloroplast] + 2 Plastoquinone-9 [chloroplast] + 0.00847227 prot_G00024 [chloroplast] + 0.00585607 prot_G00137 [chloroplast] + 0.00852701 prot_G00232 [chloroplast] + 0.0043989 prot_G00284 [chloroplast] + 0.00411388 prot_G00503 [chloroplast] + 0.00354605 prot_G00579 [chloroplast] + 0.0105973 prot_G00800 [chloroplast] + 0.00334461 prot_G00816 [chloroplast] + 0.00721216 prot_G01079 [chloroplast] + 0.0106965 prot_G01588 [chloroplast] + 0.0033811 prot_G01636 [chloroplast] + 0.0170967 prot_G01639 [chloroplast] + 0.0266649 prot_G01696 [chloroplast] + 0.0144323 prot_P56761 [chloroplast] + 0.00342562 prot_P56779 [chloroplast] + 0.00150243 prot_P56781 [chloroplast] + 0.0025454 prot_P56782 [chloroplast] + 0.00239724 prot_P56790 [chloroplast] + 0.00163125 prot_P60129 [chloroplast] + 0.00139477 prot_P61839 [chloroplast] + 0.00161446 prot_P62095 [chloroplast] + 0.00152104 prot_P62100 [chloroplast] + 0.00138054 prot_P62109 [chloroplast] + 0.00172321 prot_P62113 [chloroplast] => O2, oxygen [chloroplast] + 4 H+, proton [thylakoidLumen] + 2 Plastoquinol-9 [chloroplast]
   Genes: ATTanz_1_CG10360 and ATTanz_1_CG10590 and ATTanz_1_CG10930 and ATTanz_1_CG11040 and ATTanz_1_1G15490 and ATTanz_1_1G42390 and ATTanz_1_1G59910 and ATTanz_1_1G70640 and ATTanz_1_2G14190 and ATTanz_1_2G29960 and ATTanz_1_3G30260 and ATTanz_1_3G46540 and ATTanz_1_4G28350 and AtCg00070 and AtCg00080 and AtCg00220 and AtCg00270 and AtCg00300 and AtCg00550 and AtCg00560 and AtCg00570 and AtCg00580 and AtCg00690 and AtCg00700

2541. photosystem II, EC 1.10.3.9
   2 H2O, water [chloroplast] + 4 H+, proton [chloroplast] + 4 Photon [chloroplast] + 2 Plastoquinone-9 [chloroplast] + 0.00847227 prot_G00024 [chloroplast] + 0.00585607 prot_G00137 [chloroplast] + 0.00852701 prot_G00232 [chloroplast] + 0.0043989 prot_G00284 [chloroplast] + 0.00411388 prot_G00503 [chloroplast] + 0.00354605 prot_G00579 [chloroplast] + 0.0105973 prot_G00800 [chloroplast] + 0.00334461 prot_G00816 [chloroplast] + 0.00721216 prot_G01079 [chloroplast] + 0.0118793 prot_G01589 [chloroplast] + 0.0033811 prot_G01636 [chloroplast] + 0.0170967 prot_G01717 [chloroplast] + 0.014829 prot_G01779 [chloroplast] + 0.0144323 prot_P56761 [chloroplast] + 0.00342562 prot_P56779 [chloroplast] + 0.00150243 prot_P56781 [chloroplast] + 0.0025454 prot_P56782 [chloroplast] + 0.00239724 prot_P56790 [chloroplast] + 0.00163125 prot_P60129 [chloroplast] + 0.00139477 prot_P61839 [chloroplast] + 0.00161446 prot_P62095 [chloroplast] + 0.00152104 prot_P62100 [chloroplast] + 0.00138054 prot_P62109 [chloroplast] + 0.00172321 prot_P62113 [chloroplast] => O2, oxygen [chloroplast] + 4 H+, proton [thylakoidLumen] + 2 Plastoquinol-9 [chloroplast]
   Genes: ATTanz_1_CG10300 and ATTanz_1_CG10430 and ATTanz_1_CG11040 and ATTanz_1_CG11150 and ATTanz_1_1G15490 and ATTanz_1_1G42390 and ATTanz_1_1G59910 and ATTanz_1_1G70640 and ATTanz_1_2G14190 and ATTanz_1_2G29960 and ATTanz_1_3G30260 and ATTanz_1_3G46540 and ATTanz_1_4G28350 and AtCg00070 and AtCg00080 and AtCg00220 and AtCg00270 and AtCg00300 and AtCg00550 and AtCg00560 and AtCg00570 and AtCg00580 and AtCg00690 and AtCg00700